One subsystem of Lactobacillus paracasei subsp. paracasei DSM 5622 (Tjmoutinho/Lactobacillus), a genome-scale metabolic model of Lacticaseibacillus paracasei subsp. paracasei ATCC 25302 = DSM 5622 = JCM 8130: 11 reactions and 7 genes.
The model file names no subsystems; reactions are grouped by the subsystem or pathway that their identifiers have in BiGG, VMH, KEGG or MetaCyc, so a group may be only a fragment of its pathway.

1. CoA:apo-[acyl-carrier-protein] pantetheinephosphotransferase, EC 2.7.8.-, 2.7.8.7
   CoA + apo-ACP <=> Adenosine 3-5-bisphosphate + ACP  (cytosol)
   Genes: 1423829_._3_._peg_._2193

2. ATP:pantothenate 4'-phosphotransferase, EC 2.7.1.33
   ATP + PAN <=> ADP + H+ + 4-phosphopantothenate  (cytosol)
   Genes: 1423829_._3_._peg_._736 or 1423829_._3_._peg_._736

3. (R)-4'-Phosphopantothenate:L-cysteine ligase, EC 6.3.2.5
   CTP + L-Cysteine + 4-phosphopantothenate => PPi + CMP + 2 H+ + (R)-4'-Phosphopantothenoyl-L-cysteine  (cytosol)
   Genes: 1423829_._3_._peg_._201

4. ATP:pantothenate 4'-phosphotransferase, EC 2.7.1.33
   ATP + N-Pantothenoylcysteine <=> ADP + H+ + (R)-4'-Phosphopantothenoyl-L-cysteine  (cytosol)
   Genes: 1423829_._3_._peg_._736

5. N-[(R)-4'-Phosphopantothenoyl]-L-cysteine carboxy-lyase, EC 4.1.1.36
   H+ + (R)-4'-Phosphopantothenoyl-L-cysteine => CO2 + Phosphopantetheine  (cytosol)
   Genes: 1423829_._3_._peg_._201 and 1423829_._3_._peg_._201

6. ATP:pantetheine-4'-phosphate adenylyltransferase, EC 2.7.7.3
   ATP + Phosphopantetheine <=> PPi + Dephospho-CoA  (cytosol)
   Genes: 1423829_._3_._peg_._1880

7. ATP:dephospho-CoA 3'-phosphotransferase, EC 2.7.1.24
   ATP + Dephospho-CoA => ADP + CoA + H+  (cytosol)
   Genes: 1423829_._3_._peg_._122

8. ATP:pantothenate 4'-phosphotransferase, EC 2.7.1.33, 2.7.1.34
   ATP + Pantetheine <=> ADP + H+ + Phosphopantetheine  (cytosol)
   Genes: 1423829_._3_._peg_._736

9. (R)-4'-Phosphopantothenate:L-cysteine ligase, EC 6.3.2.5, 6.3.2.51
   ATP + L-Cysteine + 4-phosphopantothenate => PPi + AMP + 2 H+ + (R)-4'-Phosphopantothenoyl-L-cysteine  (cytosol)
   Genes: 1423829_._3_._peg_._201

10. (R)-Pantoate:NADP+ 2-oxidoreductase, EC 1.1.1.169
   NADP + Pantoate <=> NADPH + H+ + 2-Dehydropantoate  (cytosol)
   Genes: 1423829_._3_._peg_._1149 or 1423829_._3_._peg_._1149

11. 5,10-Methylenetetrahydrofolate:3-methyl-2-oxobutanoate hydroxymethyltransferase, EC 2.1.2.11
   H2O + 3-Methyl-2-oxobutanoate + 5-10-Methylenetetrahydrofolate <=> Tetrahydrofolate + 2-Dehydropantoate  (cytosol)
   Genes: 1423829_._3_._peg_._80

Genes: 1423829_._3_._peg_._201, 1423829_._3_._peg_._122, 1423829_._3_._peg_._1880, 1423829_._3_._peg_._2193, 1423829_._3_._peg_._736, 1423829_._3_._peg_._1149, 1423829_._3_._peg_._80

Subsystem: Pantothenate and CoA biosynthesis